One subsystem of SRR9275076.asm1 (Gibbons-Lab/2021_microbiome_course_data), a genome-scale metabolic model of an organism or community that the file does not name: 10 reactions and 13 genes.
The model file names no subsystems; reactions are grouped by the subsystem or pathway that their identifiers have in BiGG, VMH, KEGG or MetaCyc, so a group may be only a fragment of its pathway.

- Acetate + ATP <=> Acetyl phosphate + ADP in the cytosol. Acetate kinase (EC 2.7.2.1, 2.7.2.15), encoded by k141_22_36 or k141_37_559.
- Acetyl-CoA + Phosphate <=> Acetyl phosphate + CoA in the cytosol. Phosphotransacetylase (EC 2.3.1.8), encoded by k141_22_35.
- Acetol cytosol + H+ + NADPH => (S)-Propane-1,2-diol + NADP+ in the cytosol. Aldose reductase (acetol), encoded by k141_27_194 or k141_32_97 or k141_37_352.
- L-Lactate <=> D-Lactate in the cytosol. Lactate racemase (EC 5.1.2.1), encoded by k141_27_147.
- D-Lactate + NAD+ <=> H+ + NADH + Pyruvate in the cytosol. D-lactate dehydrogenase (EC 1.1.1.28), encoded by k141_37_341.
- CoA + Pyruvate => Acetyl-CoA + Formate in the cytosol. Pyruvate formate lyase (EC 2.3.1.54), encoded by k141_27_17 or k141_27_18 or k141_36_22 or (k141_27_17 and k141_27_18).
- Acetaldehyde + CoA + NAD+ <=> Acetyl-CoA + H+ + NADH in the cytosol. Acetaldehyde dehydrogenase (acetylating) (EC 1.2.1.10), encoded by k141_37_352.
- ATP [cytosol] + H2O [cytosol] + Sodium [cytosol] => ADP [cytosol] + H+ [cytosol] + Sodium [extracellular space] + Phosphate [cytosol]. Sodium transport out via ABC system (EC 3.6.3.15, 3.6.3.7), encoded by k141_27_71.
- Acetaldehyde + H+ + NADH <=> Ethanol + NAD+ in the cytosol. Alcohol dehydrogenase  reverse rxn  acetaldehyde   ethanol (EC 1.1.1.1, 1.1.1.71), encoded by k141_37_426.
- Ethanol + NAD+ <=> Acetaldehyde + H+ + NADH in the cytosol. Alcohol dehydrogenase (ethanol) (EC 1.1.1.1, 1.1.1.71), encoded by k141_37_352 or k141_37_426.

Subsystem: Pyruvate metabolism